One subsystem of AGORA2 Streptococcus pneumoniae SPN7465, a genome-scale metabolic model of Streptococcus pneumoniae SPN7465, version 2.01: 20 reactions and 22 genes.

1. Methyltransferase, EC 2.1.1.-
   5 Methyltetrahydropteroyltri L glutamate + S-Adenosyl-L-homocysteine + H+ <-> S-Adenosyl-L-methionine + Tetrahydropteroyltri L glutamate  (cytosol)
   Genes: SPN7465_RS00350

2. S-adenosylhomocysteine nucleosidase reversible, EC 3.2.2.9
   S-Adenosyl-L-homocysteine + H2O <-> Adenine + S-Ribosyl-L-homocysteine  (cytosol)
   Genes: SPN7465_RS02275 and SPN7465_RS02275

3. S-ribosylhomocysteine cleavage enzyme, EC 4.4.1.21
   S-Ribosyl-L-homocysteine -> 4,5-dihydroxy-2,3-pentanedione + L-homocysteine  (cytosol)
   Genes: SPN7465_RS05300

4. O-Acetyl-L-homoserine acetate-lyase, EC 2.5.1.49
   O-Acetyl-L-homoserine + Reduced thioredoxin + thiosulfate(2-) <-> Acetate + H+ + L-homocysteine + Sulfite + Oxidized thioredoxin  (cytosol)
   Genes: SPN7465_RS11515 or SPN7465_RS12410

5. cysteine synthase (Thiosulfate), EC 2.5.1.47
   O-Acetyl-L-serine + Reduced thioredoxin + thiosulfate(2-) <-> Acetate + L-cysteine + H+ + Sulfite + Oxidized thioredoxin  (cytosol)
   Genes: SPN7465_RS08130

6. Cysteine Desulfhydrase, EC 4.4.1.1
   L-cysteine + H2O -> Hydrogen sulfide + Ammonium + Pyruvate  (cytosol)
   Genes: SPN7465_RS00785

7. O-acetylhomoserine (thiol)-lyase, EC 2.5.1.49
   O-Acetyl-L-homoserine + Hydrogen sulfide -> Acetate + H+ + L-homocysteine  (cytosol)
   Genes: 869313.3.673.peg or 869313.3.674.peg

8. Cystathionine Beta-Synthase, EC 4.2.1.22
   L-homocysteine + L-serine -> L-cystathionine + H2O  (cytosol)
   Genes: 869313.3.1633_5.peg

9. cystathionine b-lyase, EC 4.4.1.8
   L-cystathionine + H2O -> L-homocysteine + Ammonium + Pyruvate  (cytosol)
   Genes: 869313.3.158_18.peg

10. 5 methyltetrahydropteroyltriglutamate homocysteine S methyltransferase, EC 2.1.1.14
   5 Methyltetrahydropteroyltri L glutamate + L-homocysteine -> L-methionine + Tetrahydropteroyltri L glutamate  (cytosol)
   Genes: 869313.3.70_18.peg

11. Methionine Adenosyltransferase, EC 2.5.1.6
   ATP + H2O + L-methionine -> S-Adenosyl-L-methionine + phosphate + Diphosphate  (cytosol)
   Genes: SPN7465_RS01140

12. L-methionine-S-oxide reductase, reversible, EC 1.8.4.13, 1.8.4.14
   L-Methionine Sulfoxide + Reduced thioredoxin <-> H2O + L-methionine + Oxidized thioredoxin  (cytosol)
   Genes: SPN7465_RS00710 or SPN7465_RS03910

13. O-succinylhomoserine lyase reversible, EC 4.2.99.9
   L-cysteine + O-Succinyl-L-homoserine <-> L-cystathionine + H+ + Succinate  (cytosol)
   Genes: SPN7465_RS08410

14. cysteine synthase, EC 2.5.1.47
   O-Acetyl-L-serine + Hydrogen sulfide -> Acetate + L-cysteine + H+  (cytosol)
   Genes: 869313.3.1633_5.peg

15. O-Acetyl-L-homoserine succinate-lyase (adding cysteine), EC 2.5.1.48
   O-Acetyl-L-homoserine + L-cysteine -> Acetate + L-cystathionine + H+  (cytosol)
   Genes: 869313.3.1686.peg

16. O-succinylhomoserine lyase (H2S), irreversible, EC 4.2.99.9
   Hydrogen sulfide + O-Succinyl-L-homoserine -> H+ + L-homocysteine + Succinate  (cytosol)
   Genes: SPN7465_RS11515 or SPN7465_RS12410

17. homoserine O-succinyltransferase, EC 2.3.1.46
   L-homoserine + Succinyl-CoA -> CoA + O-Succinyl-L-homoserine  (cytosol)
   Genes: 869313.3.1739.peg

18. O-succinylhomoserine lyase (elimination)
   H2O + O-Succinyl-L-homoserine -> 2-Oxobutanoate + H+ + Ammonium + Succinate  (cytosol)
   Genes: SPN7465_RS08410

19. Serine acetyltransferase (EC 2.3.1.30)
   Acetyl-CoA + L-serine -> O-Acetyl-L-serine + CoA  (cytosol)
   Genes: 869313.3.1940_3.peg or 869313.3.73_1.peg

20. L-Serine Ammonia-Lyase Ec:4.3.1.17
   L-serine -> Ammonium + Pyruvate  (cytosol)
   Genes: SPN7465_RS06425 and SPN7465_RS06430

Genes: SPN7465_RS00350, SPN7465_RS02275, 869313.3.673.peg, 869313.3.674.peg, SPN7465_RS11515, SPN7465_RS12410, SPN7465_RS00785, 869313.3.1633_5.peg, SPN7465_RS08130, 869313.3.158_18.peg, 869313.3.1739.peg, SPN7465_RS01140, 869313.3.1686.peg, SPN7465_RS00710, SPN7465_RS03910, 869313.3.70_18.peg, SPN7465_RS05300, 869313.3.1940_3.peg, 869313.3.73_1.peg, SPN7465_RS08410, SPN7465_RS06425, SPN7465_RS06430

Subsystem: Methionine and cysteine metabolism